Vitamin B6 metabolism in Anaeroglobus geminatus (metagenomic species pangenome msp_1034)
Subsystem of Gut microbiome atlas model msp_1034, a genome-scale metabolic model of Anaeroglobus geminatus (metagenomic species pangenome msp_1034). It holds 5 reactions.
The model file names no subsystems; reactions are grouped by the subsystem or pathway that their identifiers have in BiGG, VMH, KEGG or MetaCyc, so a group may be only a fragment of its pathway.

1. ATP:pyridoxal 5'-phosphotransferase, EC 2.7.1.35
   ATP + Pyridoxal → ADP + Pyridoxal phosphate  (cytosol)

2. ATP:pyridoxal 5'-phosphotransferase, EC 2.7.1.35
   ATP + Pyridoxol → ADP + Pyridoxine phosphate  (cytosol)

3. ATP:pyridoxal 5'-phosphotransferase, EC 2.7.1.35
   ATP + PM → ADP + Pyridoxamine phosphate  (cytosol)

4. O-Phospho-4-hydroxy-L-threonine:2-oxoglutarate aminotransferase, EC 2.6.1.52
   2-Oxoglutarate + 4-(Phosphonooxy)-threonine ⇌ L-Glutamate + 2-Oxo-3-hydroxy-4-phosphobutanoate  (cytosol)

5. O-Phospho-4-hydroxy-L-threonine phospho-lyase (adding water), EC 4.2.3.1
   H2O + 4-(Phosphonooxy)-threonine → Phosphate + H+ + 4-Hydroxy-L-threonine  (cytosol)